Path2Models BMID000000140381: D-Alanine metabolism
Organism: Leptothrix cholodnii (strain ATCC 51168 / LMG 8142 / SP-6)
3 reactions and 9 genes.
The model assigns no subsystems; reactions are grouped by the KEGG pathway of their KEGG reaction, so a group may be only a fragment of its pathway. Arrows are two-way because the pipeline did not curate directions.

- H(+) + D-alanyl-D-alanine + ADP + phosphate <-> 2 D-alanine zwitterion + ATP in the intracellular. D-alanine:D-alanine ligase (ADP-forming) (EC 6.3.2.4), encoded by Lcho_0524 or MetaCyc_GHYL_529_MONOMER.
- pyruvate + D-glutamate <-> D-alanine zwitterion + 2-oxoglutarate in the intracellular. D-Alanine:2-oxoglutarate aminotransferase (EC 2.6.1.21), encoded by Lcho_4238.
- D-alanine zwitterion <-> L-alanine zwitterion in the intracellular. alanine racemase (EC 5.1.1.1), encoded by Lcho_0920 or MetaCyc_GHYL_459_MONOMER or MetaCyc_GHYL_929_MONOMER or MetaCyc_GHYL_3273_MONOMER or MetaCyc_GHYL_3283_MONOMER or MetaCyc_GHYL_4380_MONOMER.